Enterococcus faecalis ATCC 29212 (maitevs/proyecto_redes): Cell Envelope Biosynthesis
Organism: Enterococcus faecalis ATCC 29212
52 reactions and 45 genes.
The model file names no subsystems; reactions are grouped by the subsystem or pathway that their identifiers have in BiGG, VMH, KEGG or MetaCyc, so a group may be only a fragment of its pathway.

1. Ethanolamine ammonia-lyase, EC 4.3.1.7
   Ethanolamine → Acetaldehyde + Ammonium  (cytosol)
   Genes: BQ6123_RS02570 or (BQ6123_RS02565 or WP_002363986.1) or (WP_002356808.1 or BQ6123_RS09710)

2. UDPgalactopyranose mutase, EC 5.4.99.9
   UDP-D-galactose(2-) → UDP-D-galacto-1,4-furanose  (cytosol)
   Genes: BQ6123_RS09105 or WP_002359687.1

3. 3-oxoacyl-[acyl-carrier-protein] reductase (n-C4:0), EC 1.1.1.100
   Acetoacetyl-ACP + H+ + NADPH ⇌ (R)-3-hydroxybutanoyl-ACP + NADP+  (cytosol)
   Genes: BQ6123_RS13425

4. 3-hydroxyacyl-[acyl-carrier-protein] dehydratase (n-C4:0), EC 4.2.1.58
   (R)-3-hydroxybutanoyl-ACP → But-2-enoyl-ACP + H2O  (cytosol)

5. Enoyl-[acyl-carrier-protein] reductase (NADH) (n-C4:0), EC 2.3.1.-
   But-2-enoyl-ACP + H+ + NADH → Butyryl-ACP (n-C4:0ACP) + NAD+  (cytosol)
   Genes: BQ6123_RS07660

6. 3-oxoacyl-[acyl-carrier-protein] synthase (n-C6:0), EC 2.3.1.86
   Butyryl-ACP (n-C4:0ACP) + H+ + Malonyl-[acyl-carrier protein] → 3-oxohexanoyl-ACP + Acyl carrier protein + CO2  (cytosol)
   Genes: BQ6123_RS13405 and (BQ6123_RS07655 or BQ6123_RS13430)

7. 3-oxoacyl-[acyl-carrier-protein] reductase (n-C6:0), EC 1.1.1.100, 2.3.1.-, 2.3.1.85
   3-oxohexanoyl-ACP + H+ + NADPH ⇌ R-3-Hydroxyhexanoyl-ACP + NADP+  (cytosol)
   Genes: BQ6123_RS13425

8. 3-hydroxyacyl-[acyl-carrier-protein] dehydratase (n-C6:0), EC 2.3.1.-, 2.3.1.85, 2.3.1.86
   R-3-Hydroxyhexanoyl-ACP → H2O + (2E)-Hexenoyl-ACP  (cytosol)

9. Enoyl-[acyl-carrier-protein] reductase (NADH) (n-C6:0), EC 2.3.1.-
   H+ + NADH + (2E)-Hexenoyl-ACP → Hexanoyl-ACP (n-C6:0ACP) + NAD+  (cytosol)
   Genes: BQ6123_RS07660

10. 3-oxoacyl-[acyl-carrier-protein] synthase (n-C8:0), EC 2.3.1.86
   H+ + Hexanoyl-ACP (n-C6:0ACP) + Malonyl-[acyl-carrier protein] → 3-oxooctanoyl-ACP + Acyl carrier protein + CO2  (cytosol)
   Genes: BQ6123_RS13405 and (BQ6123_RS07655 or BQ6123_RS13430)

11. 3-oxoacyl-[acyl-carrier-protein] reductase (n-C8:0), EC 1.1.1.100, 2.3.1.-, 2.3.1.85
   3-oxooctanoyl-ACP + H+ + NADPH ⇌ (R)-3-hydroxyoctanoyl-ACP + NADP+  (cytosol)
   Genes: BQ6123_RS13425

12. 3-hydroxyacyl-[acyl-carrier-protein] dehydratase (n-C8:0), EC 2.3.1.-, 2.3.1.85, 2.3.1.86
   (R)-3-hydroxyoctanoyl-ACP → H2O + (2E)-octenoyl-ACP  (cytosol)

13. Enoyl-[acyl-carrier-protein] reductase (NADH) (n-C8:0), EC 2.3.1.-
   H+ + NADH + (2E)-octenoyl-ACP → NAD+ + Octanoyl-ACP (n-C8:0ACP)  (cytosol)
   Genes: BQ6123_RS07660

14. 3-oxoacyl-[acyl-carrier-protein] synthase (n-C10:0), EC 2.3.1.86
   H+ + Malonyl-[acyl-carrier protein] + Octanoyl-ACP (n-C8:0ACP) → 3-oxodecanoyl-ACP + Acyl carrier protein + CO2  (cytosol)
   Genes: (BQ6123_RS07655 or BQ6123_RS13430) and BQ6123_RS13405

15. 3-oxoacyl-[acyl-carrier-protein] reductase (n-C10:0), EC 1.1.1.100, 2.3.1.-, 2.3.1.85
   3-oxodecanoyl-ACP + H+ + NADPH ⇌ (R)-3-hydroxydecanoyl-ACP + NADP+  (cytosol)
   Genes: BQ6123_RS13425

16. 3-hydroxyacyl-[acyl-carrier-protein] dehydratase (n-C10:0), EC 2.3.1.-, 2.3.1.85, 2.3.1.86
   (R)-3-hydroxydecanoyl-ACP → H2O + (2E)-decenoyl-ACP  (cytosol)

17. Enoyl-[acyl-carrier-protein] reductase (NADH) (n-C10:0), EC 2.3.1.-
   H+ + NADH + (2E)-decenoyl-ACP → Decanoyl-ACP (n-C10:0ACP) + NAD+  (cytosol)
   Genes: BQ6123_RS07660

18. 3-oxoacyl-[acyl-carrier-protein] synthase (n-C12:0), EC 2.3.1.86
   Decanoyl-ACP (n-C10:0ACP) + H+ + Malonyl-[acyl-carrier protein] → 3-oxododecanoyl-ACP + Acyl carrier protein + CO2  (cytosol)
   Genes: BQ6123_RS13405 and (BQ6123_RS07655 or BQ6123_RS13430)

19. 3-oxoacyl-[acyl-carrier-protein] reductase (n-C12:0), EC 1.1.1.100, 2.3.1.-, 2.3.1.85
   3-oxododecanoyl-ACP + H+ + NADPH ⇌ R-3-Hydroxydodecanoyl-ACP + NADP+  (cytosol)
   Genes: BQ6123_RS13425

20. 3-hydroxyacyl-[acyl-carrier-protein] dehydratase (n-C12:0), EC 2.3.1.-, 2.3.1.85, 2.3.1.86
   R-3-Hydroxydodecanoyl-ACP → H2O + (2E)-dodecenoyl-ACP  (cytosol)

21. Enoyl-[acyl-carrier-protein] reductase (NADH) (n-C12:0), EC 2.3.1.-
   H+ + NADH + (2E)-dodecenoyl-ACP → Dodecanoyl-ACP (n-C12:0ACP) + NAD+  (cytosol)
   Genes: BQ6123_RS07660

22. 3-oxoacyl-[acyl-carrier-protein] synthase (n-C14:0), EC 2.3.1.86
   Dodecanoyl-ACP (n-C12:0ACP) + H+ + Malonyl-[acyl-carrier protein] → 3-oxotetradecanoyl-ACP + Acyl carrier protein + CO2  (cytosol)
   Genes: BQ6123_RS13405 and (BQ6123_RS07655 or BQ6123_RS13430)

23. 3-oxoacyl-[acyl-carrier-protein] reductase (n-C14:0), EC 1.1.1.100, 2.3.1.-, 2.3.1.85
   3-oxotetradecanoyl-ACP + H+ + NADPH ⇌ (R)-3-hydroxytetradecanoyl-ACP + NADP+  (cytosol)
   Genes: BQ6123_RS13425

24. 3-hydroxyacyl-[acyl-carrier-protein] dehydratase (n-C14:0), EC 2.3.1.-, 2.3.1.85, 2.3.1.86
   (R)-3-hydroxytetradecanoyl-ACP → H2O + (2E)-tetradecenoyl-ACP  (cytosol)

25. Enoyl-[acyl-carrier-protein] reductase (NADH) (n-C14:0), EC 2.3.1.-
   H+ + NADH + (2E)-tetradecenoyl-ACP → Myristoyl-ACP (n-C14:0ACP) + NAD+  (cytosol)
   Genes: BQ6123_RS07660

26. 3-oxoacyl-[acyl-carrier-protein] synthase (n-C16:0), EC 2.3.1.86
   H+ + Malonyl-[acyl-carrier protein] + Myristoyl-ACP (n-C14:0ACP) → 3-oxohexadecanoyl-ACP + Acyl carrier protein + CO2  (cytosol)
   Genes: (BQ6123_RS13430 or BQ6123_RS07655) and BQ6123_RS13405

27. 3-oxoacyl-[acyl-carrier-protein] reductase (n-C16:0), EC 1.1.1.100, 2.3.1.-, 2.3.1.85
   3-oxohexadecanoyl-ACP + H+ + NADPH ⇌ (R)-3-hydroxypalmitoyl-ACP + NADP+  (cytosol)
   Genes: BQ6123_RS13425

28. 3-hydroxyacyl-[acyl-carrier-protein] dehydratase (n-C16:0), EC 2.3.1.-, 2.3.1.85, 2.3.1.86
   (R)-3-hydroxypalmitoyl-ACP → H2O + (2E)-hexadecenoyl-ACP  (cytosol)

29. Enoyl-[acyl-carrier-protein] reductase (NADH) (n-C16:0), EC 1.3.1.9
   H+ + NADH + (2E)-hexadecenoyl-ACP → NAD+ + Palmitoyl-ACP (n-C16:0ACP)  (cytosol)
   Genes: BQ6123_RS07660

30. 3-oxoacyl-[acyl-carrier-protein] synthase (n-C18:0), EC 2.3.1.41
   H+ + Malonyl-[acyl-carrier protein] + Palmitoyl-ACP (n-C16:0ACP) → 3-oxostearoyl-ACP + Acyl carrier protein + CO2  (cytosol)
   Genes: BQ6123_RS13405 and (BQ6123_RS13430 or BQ6123_RS07655)

31. 3-oxoacyl-[acyl-carrier-protein] reductase (n-C18:0), EC 1.1.1.100
   3-oxostearoyl-ACP + H+ + NADPH ⇌ 3-hydroxyoctodecanoyl-ACP + NADP+  (cytosol)
   Genes: BQ6123_RS13425

32. 3-hydroxyacyl-[acyl-carrier-protein] dehydratase (n-C18:0), EC 2.3.1.-, 4.2.1.-, 4.2.1.61
   3-hydroxyoctodecanoyl-ACP → H2O + (2E)-octadecenoyl-ACP  (cytosol)

33. Enoyl-[acyl-carrier-protein] reductase (NADH) (n-C18:0), EC 1.3.1.9
   H+ + NADH + (2E)-octadecenoyl-ACP → NAD+ + Octadecanoyl-ACP (n-C18:0ACP)  (cytosol)
   Genes: BQ6123_RS07660

34. Glucosamine-1-phosphate N-acetyltransferase, EC 2.3.1.157, 2.3.1.4
   Acetyl-CoA + D-Glucosamine 1-phosphate → N-Acetyl-D-glucosamine 1-phosphate + CoA + H+  (cytosol)
   Genes: 1201292.3.2651_5_4.peg

35. UDP-N-Acetylglucosamine Diphosphorylase, EC 2.7.7.23
   N-Acetyl-D-glucosamine 1-phosphate + H+ + UTP → Diphosphate + UDP-N-acetyl-alpha-D-glucosamine(2-)  (cytosol)
   Genes: 1201292.3.2651_5_4.peg

36. UDP-N-acetylglucosamine 2-epimerase, EC 5.1.3.14
   UDP-N-acetyl-alpha-D-glucosamine(2-) ⇌ UDP-N-acetyl-D-mannosamine  (cytosol)
   Genes: BQ6123_RS12175

37. UDP-N-acetylglucosamine:undecaprenylphosphate N-acetylglucosamine -1-phosphate transferase
   UDP-N-acetyl-alpha-D-glucosamine(2-) + Undecaprenyl phosphate → UMP + Undecaprenyl diphospho-N-acetyl-glucosamine  (cytosol)
   Genes: BQ6123_RS10015

38. UDP-N-acetylglucosamine-N-acetylmuramyl-(pentapeptide)pyrophosphoryl-undecaprenol N-acetylglucosamine transferase, EC 2.4.1.227
   UDP-N-acetyl-alpha-D-glucosamine(2-) + Undecaprenyl-diphospho-N-acetylmuramoyl-L-alanyl-D-glutamyl-meso-2,6-diaminopimeloyl-D-alanyl-D-alanine → H+ + Undecaprenyl-diphospho-N-acetylmuramoyl-(N-acetylglucosamine)-L-ala-D-glu-meso-2,6-diaminopimeloyl-D-ala-D-ala + UDP  (cytosol)
   Genes: BQ6123_RS05085 or WP_002355896.1

39. Glutamine-Fructose-6-Phosphate Transaminase, EC 2.6.1.16
   D-Fructose 6-phosphate + L-glutamine → D-Glucosamine 6-phosphate + L-glutamate  (cytosol)
   Genes: 1201292.3.865.peg

40. Phosphoglucosamine mutase, EC 5.4.2.10
   D-Glucosamine 1-phosphate ⇌ D-Glucosamine 6-phosphate  (cytosol)
   Genes: 1201292.3.1313_3.peg or 1201292.3.1314_3.peg or 1201292.3.2738_3.peg or 1201292.3.871_3.peg or 1201292.3.872_3.peg

41. Glutamate racemase, EC 5.1.1.3
   D-Glutamate ⇌ L-glutamate  (cytosol)
   Genes: 1201292.3.79.peg or 1201292.3.80.peg

42. UDP-N-acetylenolpyruvoylglucosamine reductase, EC 1.3.1.98
   H+ + NADPH + UDP-N-acetyl-3-O-(1-carboxyvinyl)-D-glucosamine → NADP+ + UDP-N-acetylmuramate  (cytosol)
   Genes: BQ6123_RS08080 or WP_002378569.1 or WP_002356404.1

43. UDP-N-acetylmuramoyl-L-alanine synthetase, EC 6.3.2.8
   L-alanine + ATP-energy + UDP-N-acetylmuramate → ADP + H+ + phosphate + UDP-N-acetylmuramoyl-L-alanine  (cytosol)
   Genes: BQ6123_RS03725

44. UDP-N-acetylmuramoyl-L-alanyl-D-glutamate synthetase, EC 6.3.2.9
   ATP-energy + D-Glutamate + UDP-N-acetylmuramoyl-L-alanine → ADP + H+ + phosphate + UDP-N-acetylmuramoyl-L-alanyl-D-glutamate  (cytosol)
   Genes: BQ6123_RS05090

45. UDP-N-acetylmuramoyl-L-alanyl-D-glutamyl-meso-2,6-diaminopimelate synthetase, EC 6.3.2.13
   Meso-2,6-Diaminoheptanedioate + ATP-energy + UDP-N-acetylmuramoyl-L-alanyl-D-glutamate → ADP + H+ + phosphate + UDP-N-acetylmuramoyl-L-alanyl-D-gamma-glutamyl-meso-2,6-diaminopimelate  (cytosol)
   Genes: WP_002355117.1

46. UDP-N-acetylmuramoyl-L-alanyl-D-glutamyl-meso-2,6-diaminopimeloyl-D-alanyl-D-alanine synthetase, EC 6.3.2.10
   D-Alanyl-D-alanine + ATP-energy + UDP-N-acetylmuramoyl-L-alanyl-D-gamma-glutamyl-meso-2,6-diaminopimelate → ADP + H+ + phosphate + UDP-N-acetylmuramoyl-L-alanyl-D-glutamyl-meso-2,6-diaminopimeloyl-D-alanyl-D-alanine  (cytosol)
   Genes: WP_002355722.1

47. Phospho-N-acetylmuramoyl-pentapeptide-transferase (meso-2,6-diaminopimelate), EC 2.7.8.13
   Undecaprenyl phosphate + UDP-N-acetylmuramoyl-L-alanyl-D-glutamyl-meso-2,6-diaminopimeloyl-D-alanyl-D-alanine → Undecaprenyl-diphospho-N-acetylmuramoyl-L-alanyl-D-glutamyl-meso-2,6-diaminopimeloyl-D-alanyl-D-alanine + UMP  (cytosol)
   Genes: BQ6123_RS05095 or WP_002355894.1

48. Undecaprenyl-diphosphatase
   H2O + Undecaprenyl diphosphate → H+ + phosphate + Undecaprenyl phosphate  (cytosol)
   Genes: WP_002356708.1 or BQ6123_RS09340

49. Glucose-1-Phosphate Thymidylyltransferase, EC 2.7.7.24
   DTTP + D-Glucose 1-phosphate + H+ → DTDP-glucose(2-) + Diphosphate  (cytosol)
   Genes: BQ6123_RS10035 or WP_002364387.1

50. DTDPglucose 4, 6-Dehydratase, EC 4.2.1.46
   DTDP-glucose(2-) → DTDP-4-dehydro-6-deoxy-alpha-D-glucose(2-) + H2O  (cytosol)
   Genes: BQ6123_RS10045 or BQ6123_RS04745 or WP_002359895.1 or WP_002378507.1

51. DTDP-4-Dehydrorhamnose 3, 5-Epimerase, EC 5.1.3.13
   DTDP-4-dehydro-6-deoxy-alpha-D-glucose(2-) → DTDP-4-dehydro-6-deoxy-L-mannose(2-)  (cytosol)
   Genes: BQ6123_RS10040 or WP_002356893.1

52. Myo-Inositol 1-Phosphatase, EC 3.1.3.25
   H2O + 1D-myo-inositol 1-phosphate(2-) → Myo-inositol + phosphate  (cytosol)
   Genes: BQ6123_RS09225

Genes: BQ6123_RS02570, BQ6123_RS02565, WP_002363986.1, WP_002356808.1, BQ6123_RS09710, BQ6123_RS12175, BQ6123_RS07660, BQ6123_RS09105, WP_002359687.1, BQ6123_RS13425, BQ6123_RS07655, BQ6123_RS13430, BQ6123_RS13405, BQ6123_RS10015, 1201292.3.2651_5_4.peg, 1201292.3.865.peg, 1201292.3.79.peg, 1201292.3.80.peg, BQ6123_RS05095, WP_002355894.1, 1201292.3.1313_3.peg, 1201292.3.1314_3.peg, 1201292.3.2738_3.peg, 1201292.3.871_3.peg, 1201292.3.872_3.peg, WP_002355117.1, BQ6123_RS05085, WP_002355896.1, BQ6123_RS05090, BQ6123_RS03725, BQ6123_RS08080, WP_002378569.1, WP_002356404.1, WP_002356708.1, BQ6123_RS09340, WP_002355722.1, BQ6123_RS10035, WP_002364387.1, BQ6123_RS09225, BQ6123_RS10040, WP_002356893.1, BQ6123_RS10045, BQ6123_RS04745, WP_002359895.1, WP_002378507.1